filtered-Reactions.tbl (DriesClose/Validation-PaRMMoSaHN): salidroside biosynthesis
Organism: an organism or community that the file does not name
35 reactions and 6 genes.

- NAD + Ethanol ⇌ H+ + NADH + Acetaldehyde in the cytosol. Ethanol:NAD+ oxidoreductase (EC 1.1.1.1), encoded by EABAIN_11850. KEGG R00754; MetaNetX MNXR95725.
- NAD + Glycerol ⇌ H+ + NADH + D-Glyceraldehyde in the cytosol. Glycerol:NAD+ oxidoreductase (EC 1.1.1.1), encoded by EABAIN_01540 or EABAIN_01890 or EABAIN_06590 or EABAIN_10490 or EABAIN_11850. KEGG R01036; MetaNetX MNXR95709.
- NAD + Retinol ⇌ H+ + NADH + Retinal in the cytosol. Retinol:NAD+ oxidoreductase (EC 1.1.1.1), encoded by EABAIN_11850. KEGG R02124; MetaNetX MNXR103439.
- H2O + O2 + Tryptamine → NH3 + H2O2 + Indoleacetaldehyde in the cytosol. Tryptamine:oxygen oxidoreductase(deaminating)(flavin-containing) (EC 1.4.3.4, 1.4.3.9), encoded by EABAIN_01290. KEGG R02173; MetaNetX MNXR104952.
- H+ + NADH + Propanal ⇌ NAD + Optal in the cytosol. Propane-1,3-diol:NAD+ 1-oxidoreductase (EC 1.1.1.1), encoded by EABAIN_11850. KEGG R02377; MetaNetX MNXR95727.
- H2O + O2 + Tyramine → NH3 + H2O2 + 4-Hydroxyphenylacetaldehyde in the cytosol. Tyramine:oxygen oxidoreductase(deaminating)(flavin-containing) (EC 1.4.3.4, 1.4.3.9), encoded by EABAIN_01290. KEGG R02382; MetaNetX MNXR104996.
- NAD + Tyrosol ⇌ H+ + NADH + 4-Hydroxyphenylacetaldehyde in the cytosol. 4-Hydroxyphenylethanol:NAD+ oxidoreductase (EC 1.1.1.1), encoded by EABAIN_11850. KEGG R04304; MetaNetX MNXR108795.
- H2O + O2 + Aminoacetone → NH3 + H2O2 + 2-Oxopropanal in the cytosol. Aminoacetone:oxygen oxidoreductase(deaminating)(flavin-containing) (EC 1.4.3.4, 1.4.3.9), encoded by EABAIN_01290. KEGG R02529; MetaNetX MNXR95149.
- H2O + O2 + Arterenol → NH3 + H2O2 + 3,4-Dihydroxymandelaldehyde in the cytosol. 4-[(1R)-2-Amino-1-hydroxyethyl]-1,2-benzenediol:oxygen oxidoreductase(deaminating)(flavin-containing) (EC 1.4.3.4, 1.4.3.9), encoded by EABAIN_01290. KEGG R02532; MetaNetX MNXR94988.
- NAD + 3,4-Dihydroxyphenylethyleneglycol ⇌ H+ + NADH + 3,4-Dihydroxymandelaldehyde in the cytosol. 3,4-Dihydroxyphenylethyleneglycol:NAD+ oxidoreductase (EC 1.1.1.1), encoded by EABAIN_11850. KEGG R04880; MetaNetX MNXR94833.
- NAD + 2-phenylethanol ⇌ H+ + NADH + alpha-Tolualdehyde in the cytosol. Phenylethylalcohol:NAD+ oxidoreductase (EC 1.1.1.1), encoded by EABAIN_11850. KEGG R02611; MetaNetX MNXR95722.
- H2O + O2 + Phenethylamine → NH3 + H2O2 + alpha-Tolualdehyde in the cytosol. Phenethylamine:oxygen oxidoreductase (deaminating) (EC 1.4.3.4, 1.4.3.9), encoded by EABAIN_01290. KEGG R02613; MetaNetX MNXR102461.
- H2O + O2 + Serotonin → NH3 + H2O2 + 5-Hydroxyindoleacetaldehyde in the cytosol. 5-Hydroxytryptamine:oxygen oxidoreductase(deaminating)(flavin-containing) (EC 1.4.3.4, 1.4.3.9), encoded by EABAIN_01290. KEGG R02908; MetaNetX MNXR95082.
- H2O + O2 + L-Adrenaline → H2O2 + Methanamine + 3,4-Dihydroxymandelaldehyde in the cytosol. 4-[(1R)-1-Hydroxy-2-(methylamino)ethyl]-1,2-benzenediol:oxygen oxidoreductase(deaminating)(flavin-containing) (EC 1.4.3.4, 1.4.3.9), encoded by EABAIN_01290. KEGG R02919; MetaNetX MNXR107825.
- H2O + O2 + N-Acetylputrescine → NH3 + H2O2 + N4-Acetylaminobutanal in the cytosol. N-Acetylputrescine:oxygen oxidoreductase(deaminating)(flavin-containing) (EC 1.4.3.4, 1.4.3.9), encoded by EABAIN_01290. KEGG R04025; MetaNetX MNXR95900.
- H2O + O2 + Dopamine → NH3 + H2O2 + Protocatechuatealdehyde in the cytosol. 4-(2-Aminoethyl)-1,2-benzenediol:oxygen oxidoreductase(deaminating)(flavin-containing) (EC 1.4.3.4, 1.4.3.9), encoded by EABAIN_01290. KEGG R04300; MetaNetX MNXR94989.
- H2O + O2 + 3-Methylhistamine → NH3 + H2O2 + Methylimidazoleacetaldehyde in the cytosol. N-Methylhistamine:oxygen oxidoreductase (deaminating) (copper-containing) (EC 1.4.3.4, 1.4.3.9), encoded by EABAIN_01290. KEGG R04674; MetaNetX MNXR109037.
- NAD + 5beta-Cholestane-3alpha,7alpha,26-triol ⇌ H+ + NADH + 3alpha,7alpha-Dihydroxy-5beta-cholestan-26-al in the cytosol. rxn03282 (EC 1.1.1.1), encoded by EABAIN_11850. KEGG R04805; MetaNetX MNXR109129.
- H2O + O2 + 3-Methoxytyramine → NH3 + H2O2 + 3-Methoxy-4-hydroxyphenylacetaldehyde in the cytosol. 3-Methoxytyramine:oxygen oxidoreductase (deaminating) (copper-containing) (EC 1.4.3.4, 1.4.3.9), encoded by EABAIN_01290. KEGG R04890; MetaNetX MNXR94931.
- H2O + O2 + L-Normetanephrine → NH3 + H2O2 + 3-Methoxy-4-hydroxyphenylglycolaldehyde in the cytosol. L-Normetanephrine:oxygen oxidoreductase (deaminating) (copper-containing) (EC 1.4.3.4, 1.4.3.9), encoded by EABAIN_01290. KEGG R04893; MetaNetX MNXR109198.
- H2O + O2 + L-Metanephrine → H2O2 + Methanamine + 3-Methoxy-4-hydroxyphenylglycolaldehyde in the cytosol. L-Metanephrine:oxygen oxidoreductase (deaminating) (flavin-containing) (EC 1.4.3.4, 1.4.3.9), encoded by EABAIN_01290. KEGG R04894; MetaNetX MNXR109199.
- O2 + 3-Hydroxykynurenamine → NH3 + H2O2 + Quinoline-4,8-diol in the cytosol. 3-Hydroxykynurenamine:oxygen oxidoreductase(deaminating)(flavin-containing) (EC 1.4.3.4, 1.4.3.9), encoded by EABAIN_01290. KEGG R04907; MetaNetX MNXR94907.
- O2 + 5-Hydroxykynurenamine → NH3 + H2O2 + Quinoline-4,6-diol in the cytosol. 5-Hydroxykynurenamine:oxygen oxidoreductase(deaminating)(flavin-containing) (EC 1.4.3.4, 1.4.3.9), encoded by EABAIN_01290.
- NAD + Isoamyl alcohol ⇌ H+ + NADH + 3-Methylbutanal in the cytosol. 3-Methylbutanol:NAD(P) oxidoreductase (EC 1.1.1.1), encoded by EABAIN_11850. MetaNetX MNXR95720.
- NAD + 1-Naphthalenemethanol ⇌ H+ + NADH + 1-Naphthaldehyde in the cytosol. 1-hydroxymethylnaphthalene:NAD+ oxidoreductase (EC 1.1.1.1), encoded by EABAIN_11850. KEGG R06917; MetaNetX MNXR110642.
- NAD + (2-Naphthyl)methanol ⇌ H+ + NADH + 2-Naphthaldehyde in the cytosol. (2-naphthyl)methanol:NAD+ oxidoreductase (EC 1.1.1.1), encoded by EABAIN_11850. KEGG R06927; MetaNetX MNXR110652.
- H+ + NADH + Chloral hydrate → H2O + NAD + Trichloroethanol in the cytosol. Trichloroethanol:NAD+ oxidoreductase (EC 1.1.1.1), encoded by EABAIN_11850. KEGG R07105; MetaNetX MNXR110813.
- H+ + NADH + Aldophosphamide ⇌ NAD + Alcophosphamide in the cytosol. alcophosphamide:NAD+ oxidoreductase (EC 1.1.1.1), encoded by EABAIN_11850. KEGG R08281; MetaNetX MNXR111836.
- NAD + 2-Phenyl-1,3-propanediol monocarbamate ⇌ H+ + NADH + 3-Carbamoyl-2-phenylpropionaldehyde in the cytosol. 2-phenyl-1,3-propanediol monocarbamate:NAD+ oxidoreductase (EC 1.1.1.1), encoded by EABAIN_11850. KEGG R08306; MetaNetX MNXR111858.
- NAD + 4-Hydroxy-5-phenyltetrahydro-1,3-oxazin-2-one ⇌ H+ + NADH + 5-Phenyl-1,3-oxazinane-2,4-dione in the cytosol. 4-hydroxy-5-phenyltetrahydro-1,3-oxazin-2-one:NAD+ oxidoreductase (EC 1.1.1.1), encoded by EABAIN_11850. KEGG R08310; MetaNetX MNXR111862.
- H2O + O2 + Didemethylcitalopram → NH3 + H2O2 + Citalopram aldehyde in the cytosol. didemethylcitalopram:oxygen oxidoreductase(deaminating)(flavin-containing) (EC 1.4.3.4, 1.4.3.9), encoded by EABAIN_01290. KEGG R08348; MetaNetX MNXR97217.
- H2O + O2 + Citalopram → H2O2 + Citalopram aldehyde + (CH3)2NH in the cytosol. Citalopram:oxygen oxidoreductase(deaminating)(flavin-containing) (EC 1.4.3.4, 1.4.3.9), encoded by EABAIN_01290. KEGG R08346; MetaNetX MNXR111897.
- H2O + O2 + Demethylcitalopram → H2O2 + Methanamine + Citalopram aldehyde in the cytosol. Demethylcitalopram:oxygen oxidoreductase(deaminating)(flavin-containing) (EC 1.4.3.4, 1.4.3.9), encoded by EABAIN_01290. KEGG R08347; MetaNetX MNXR111898.
- NAD + trans-3-Chloro-2-propene-1-ol ⇌ H+ + NADH + 3-Chloroallyl aldehyde in the cytosol. trans-3-Chloro-2-propene-1-ol:NAD+ oxidoreductase (EC 1.1.1.1), encoded by EABAIN_11850. KEGG R05233; MetaNetX MNXR109409.
- NAD + cis-3-Chloro-2-propene-1-ol ⇌ H+ + NADH + cis-3-Chloroallyl aldehyde in the cytosol. cis-3-Chloro-2-propene-1-ol:NAD+ oxidoreductase (EC 1.1.1.1), encoded by EABAIN_11850. KEGG R05234; MetaNetX MNXR109410.